One subsystem of 871571.3 (emmamglass/ProbioticsAndWomensHealth), a genome-scale metabolic model of Mobiluncus mulieris ATCC 35239: 3 reactions and 5 genes.
The model file names no subsystems; reactions are grouped by the subsystem or pathway that their identifiers have in BiGG, VMH, KEGG or MetaCyc, so a group may be only a fragment of its pathway.
The model names genes by KEGG entries, such as mcu:HMPREF0573_11583. These are probably homologs, not this organism's own genes.

1. UDP-N-acetylmuramate:L-alanine ligase (ADP-forming), EC 6.3.2.8
   UDP-MurNAc + ATP + L-Alanine -> UDP-N-acetylmuramoyl-L-alanine + ADP + Phosphate + H+  (cytosol)
   Genes: mcu:HMPREF0573_11583 or ndk:I601_2734 or mthm:FZP57_04300

2. UDP-N-acetylmuramoyl-L-alanine:D-glutamate ligase(ADP-forming), EC 6.3.2.9
   UDP-N-acetylmuramoyl-L-alanine + ATP + D-Glutamate -> UDP-N-acetylmuramoyl-L-alanyl-D-glutamate + ADP + Phosphate + H+  (cytosol)
   Genes: mcu:HMPREF0573_11580

3. Glutamate Racemase, EC 5.1.1.3
   L-Glutamate <-> D-Glutamate  (cytosol)
   Genes: mcu:HMPREF0573_10091

Genes: mcu:HMPREF0573_11583, ndk:I601_2734, mthm:FZP57_04300, mcu:HMPREF0573_10091, mcu:HMPREF0573_11580

Subsystem: D-Glutamine and D-glutamate metabolism